Porphyrin and chlorophyll metabolism in Xenorhabdus nematophila (strain ATCC 19061 / DSM 3370 / LMG 1036 / NCIB 9965 / AN6)
Subsystem of Path2Models BMID000000141223, a genome-scale metabolic model of Xenorhabdus nematophila (strain ATCC 19061 / DSM 3370 / LMG 1036 / NCIB 9965 / AN6). It holds 52 reactions and 65 genes.
The model assigns no subsystems; reactions are grouped by the KEGG pathway of their KEGG reaction, so a group may be only a fragment of its pathway. Arrows are two-way because the pipeline did not curate directions.

1. protoheme IX farnesyltransferase, EC 2.5.1.-
   H2O + heme b + Farnesyl diphosphate <-> diphosphate(3-) + ferroheme o  (intracellular)
   Genes: cyoE or MetaCyc_GHY4_998_MONOMER

2. L-glutamate:tRNA(Glu) ligase (AMP-forming), EC 6.1.1.17, 6.1.1.24
   ATP + L-glutamate + tRNA(Glu) <-> diphosphate(3-) + AMP + L-glutamyl-tRNA(Glu)  (intracellular)
   Genes: gltX or MetaCyc_GHY4_902_MONOMER or MetaCyc_GHY4_3197_MONOMER

3. L-glutamate-semialdehyde: NADP+ oxidoreductase(L-glutamyl-tRNA(Glu)-forming), EC 1.2.1.70
   H(+) + NADPH + L-glutamyl-tRNA(Glu) <-> (S)-4-amino-5-oxopentanoic acid zwitterion + NADP(+) + tRNA(Glu)  (intracellular)
   Genes: hemA or MetaCyc_GHY4_2110_MONOMER

4. (S)-4-Amino-5-oxopentanoate 4,5-aminomutase, EC 5.4.3.8
   5-aminolevulinate <-> (S)-4-amino-5-oxopentanoic acid zwitterion  (intracellular)
   Genes: hemL or MetaCyc_GHY4_897_MONOMER or MetaCyc_GHY4_1987_MONOMER

5. R05812, EC 1.3.1.54
   H(+) + cobalt-precorrin-6A + NADPH <-> NADP(+) + cobalt-dihydro-precorrin 6  (intracellular)
   Genes: XNC1_RS04900

6. R07774, EC 2.1.1.-
   CO(2) + S-adenosyl-L-homocysteine + cobalt-precorrin-7 <-> S-adenosyl-L-methionine + cobalt-dihydro-precorrin 6  (intracellular)
   Genes: XNC1_RS04875

7. coproporphyrinogen-III:S-adenosyl-L-methionine oxidoreductase(decarboxylating), EC 1.3.99.22
   2 CO(2) + 2 5'-deoxyadenosine + protoporphyrinogen(2-) + 2 L-methionine zwitterion <-> 2 S-adenosyl-L-methionine + coproporphyrinogen III(4-)  (intracellular)
   Genes: hemW or hemN or hemF or MetaCyc_GHY4_4391_MONOMER

8. S-adenosyl-L-methionine:uroporphyrin-III C-methyltransferase, EC 2.1.1.107
   H(+) + 2 S-adenosyl-L-homocysteine + dihydrosirohydrochlorin <-> 2 S-adenosyl-L-methionine + uroporphyrinogen III(8-)  (intracellular)
   Genes: hemX or cobA or cysG

9. S-adenosyl-L-methionine:cobalt-factor-II C20-methyltransferase, EC 2.1.1.151
   H(+) + S-adenosyl-L-homocysteine + cobalt-factor III <-> S-adenosyl-L-methionine + cobalt-sirohydrochlorin  (intracellular)
   Genes: XNC1_RS04910 or MetaCyc_GHY4_1161_MONOMER

10. R05809, EC 2.1.1.131
   S-adenosyl-L-homocysteine + cobalt-precorrin 4 <-> S-adenosyl-L-methionine + cobalt-precorrin 3  (intracellular)
   Genes: XNC1_RS04895

11. cobalt-precorrin-4 methyltransferase, EC 2.1.1.133
   H(+) + S-adenosyl-L-homocysteine + cobalt-precorrin 5 <-> S-adenosyl-L-methionine + cobalt-precorrin 4  (intracellular)
   Genes: XNC1_RS04885

12. S-adenosyl-L-methionine:precorrin-7 C15-methyltransferase (C-12-decarboxylating), EC 2.1.1.196
   H(+) + S-adenosyl-L-homocysteine + cobalt-precorrin-8X <-> S-adenosyl-L-methionine + cobalt-precorrin-7  (intracellular)
   Genes: XNC1_RS04880

13. S-adenosyl-L-methionine:precorrin-4 C20-methyltransferase, EC 2.1.1.130
   H(+) + precorrin-3A(7-) + S-adenosyl-L-homocysteine <-> S-adenosyl-L-methionine + dihydrosirohydrochlorin  (intracellular)
   Genes: XNC1_RS04910

14. S-adenosyl-L-methionine:precorrin-3B C17-methyltransferase, EC 2.1.1.131
   2 H(+) + precorrin-4(8-) + S-adenosyl-L-homocysteine <-> precorrin-3B(7-) + S-adenosyl-L-methionine  (intracellular)
   Genes: XNC1_RS04895

15. S-adenosyl-L-methionine:precorrin-4 C11 methyltransferase, EC 2.1.1.133
   H(+) + precorrin-5(8-) + S-adenosyl-L-homocysteine <-> precorrin-4(8-) + S-adenosyl-L-methionine  (intracellular)
   Genes: XNC1_RS04885 or MetaCyc_GHY4_1156_MONOMER

16. S-adenosyl-L-methionine:cobalt-precorrin-5B (C1)-methyltransferase, EC 2.1.1.195
   2 H(+) + S-adenosyl-L-homocysteine + cobalt-precorrin-6A <-> S-adenosyl-L-methionine + Cobalt-precorrin 5B  (intracellular)
   Genes: cbiD

17. cobalt-precorrin 5A acylhydrolase, EC 3.7.1.12
   H(+) + acetaldehyde + Cobalt-precorrin 5B <-> 2 H(+) + H2O + cobalt-precorrin 5  (intracellular)
   Genes: cbiG

18. S-Adenosyl-L-methionine:uroporphyrin-III C-methyltransferase, EC 1.3.1.76, 2.1.1.107
   H(+) + NADH(2-) + sirohydrochlorin <-> NAD(+) + dihydrosirohydrochlorin  (intracellular)
   Genes: cysG

19. NADH:cob(III)alamine oxidoreductase, EC 1.16.1.3
   H(+) + 2 H2O + NAD(+) + 2 cob(II)alamin <-> 2 H(+) + NADH(2-) + 2 hydroxocobalamin  (intracellular)
   Genes: fre

20. sirohydrochlorin cobalt-lyase, EC 4.99.1.3
   H(+) + cobalt-sirohydrochlorin <-> Co(2+) + sirohydrochlorin  (intracellular)
   Genes: cbiK or MetaCyc_GHY4_1160_MONOMER

21. hydrogenobyrinic-acid-a,c-diamide:cobalt cobalt-ligase (ADP-forming), EC 6.6.1.2
   H2O + ATP + Co(2+) + hydrogenobyrinate a,c-diamide <-> 3 H(+) + ADP + phosphate + cob(II)yrinic acid a,c diamide(4-)  (intracellular)
   Genes: XNC1_RS19780 or MetaCyc_GHY4_4653_MONOMER

22. cobyrinate:L-glutamine amido-ligase (ADP-forming), EC 6.3.5.11
   2 H(+) + 2 ADP + 2 L-glutamate + 2 phosphate + cob(II)yrinic acid a,c diamide(4-) <-> cob(II)yrinate(6-) + 2 H2O + 2 ATP + 2 L-glutamine zwitterion  (intracellular)
   Genes: XNC1_RS04855

23. R05814, EC 5.4.1.2
   cob(II)yrinate(6-) <-> cobalt-precorrin-8X  (intracellular)
   Genes: XNC1_RS04865

24. R05224, EC 6.3.5.9
   2 H2O + 2 ATP + 2 L-glutamine zwitterion + hydrogenobyrinate <-> 2 H(+) + 2 ADP + 2 L-glutamate + 2 phosphate + hydrogenobyrinate a,c-diamide  (intracellular)
   Genes: XNC1_RS04855 or MetaCyc_GHY4_1150_MONOMER

25. R05225, EC 6.3.5.10
   4 H(+) + 4 ADP + adenosylcobyrate + 4 L-glutamate + 4 phosphate <-> adenosylcob(III)yrinate a,c-diamide + 4 H2O + 4 ATP + 4 L-glutamine zwitterion  (intracellular)
   Genes: XNC1_RS04935 or MetaCyc_GHY4_1166_MONOMER

26. ATP:cob(I)yrinic acid-a,c-diamide Cobeta-adenosyltransferase, EC 2.5.1.17
   H(+) + ATP + Cob(I)yrinate a,c diamide <-> adenosylcob(III)yrinate a,c-diamide + triphosphate(4-)  (intracellular)
   Genes: cobO

27. ATP:cobinamide Cobeta-adenosyltransferase, EC 2.5.1.17
   H(+) + cob(I)inamide + ATP <-> triphosphate(4-) + adenosylcobinamide  (intracellular)
   Genes: cobO or MetaCyc_GHY4_2422_MONOMER

28. R05221, EC 2.7.1.156
   H(+) + ADP + adenosylcobinamide phosphate(1-) <-> ATP + adenosylcobinamide  (intracellular)
   Genes: cobU or MetaCyc_GHY4_1167_MONOMER

29. R06558, EC 2.7.1.156
   H(+) + GTP + adenosylcobinamide <-> H(+) + GDP(2-) + adenosylcobinamide phosphate(1-)  (intracellular)
   Genes: cobU

30. R05222, EC 2.7.7.62
   H(+) + GTP + adenosylcobinamide phosphate(1-) <-> diphosphate(3-) + adenosylcobinamide-GDP  (intracellular)
   Genes: cobU or MetaCyc_GHY4_1167_MONOMER

31. R05223, EC 2.7.8.26
   H(+) + GMP(3-) + adenosylcobalamin <-> adenosylcobinamide-GDP + alpha-ribazole  (intracellular)
   Genes: cobS or MetaCyc_GHY4_1168_MONOMER

32. R04594, EC 3.1.3.73
   alpha-ribazole + phosphate <-> alpha-ribazole 5'-phosphate(2-) + H2O  (intracellular)
   Genes: XNC1_RS04950 or MetaCyc_GHY4_1169_MONOMER

33. Nicotinate-nucleotide:dimethylbenzimidazole phospho-D-ribosyltransferase, EC 2.4.2.21
   H(+) + alpha-ribazole 5'-phosphate(2-) + nicotinate <-> 5,6-dimethylbenzimidazole + nicotinate beta-D-ribonucleotide  (intracellular)
   Genes: cobT or MetaCyc_GHY4_1170_MONOMER

34. adenosylcobyric acid:(R)-1-aminopropan-2-yl phosphate ligase, EC 6.3.1.10
   H(+) + ADP + adenosylcobinamide phosphate(1-) + phosphate <-> (R)-1-ammoniopropan-2-yl phosphate(1-) + ATP + adenosylcobyrate  (intracellular)
   Genes: cbiB or MetaCyc_GHY4_1151_MONOMER

35. adenosylcobyric acid:(R)-1-aminopropan-2-ol ligase (ADP-forming), EC 6.3.1.10
   H(+) + adenosylcobinamide + ADP + phosphate <-> (2R)-2-hydroxypropylammonium + ATP + adenosylcobyrate  (intracellular)
   Genes: cbiB

36. adenosylcobinamide amidohydrolase, EC 3.5.1.90
   H2O + adenosylcobinamide <-> (2R)-2-hydroxypropylammonium + adenosylcobyrate  (intracellular)
   Genes: cbiB

37. L-threonine-O-3-phosphate carboxy-lyase, EC 4.1.1.81
   H(+) + O-phosphonato-L-threonine(2-) <-> CO(2) + (R)-1-ammoniopropan-2-yl phosphate(1-)  (intracellular)
   Genes: cobD or MetaCyc_GHY4_1147_MONOMER

38. Coproporphyrinogen:oxygen oxidoreductase(decarboxylating), EC 1.3.3.3
   2 H(+) + dioxygen + coproporphyrinogen III(4-) <-> 2 CO(2) + 2 H2O + protoporphyrinogen(2-)  (intracellular)
   Genes: hemF or hemW or hemN or MetaCyc_GHY4_4391_MONOMER or MetaCyc_GHY4_3320_MONOMER

39. Uroporphyrinogen-III carboxy-lyase, EC 4.1.1.37
   4 H(+) + uroporphyrinogen III(8-) <-> 4 CO(2) + coproporphyrinogen III(4-)  (intracellular)
   Genes: hemE or MetaCyc_GHY4_624_MONOMER

40. Uroporphyrinogen I carboxy-lyase, EC 4.1.1.37
   4 H(+) + uroporphyrinogen I <-> 4 CO(2) + coproporphyrinogen I  (intracellular)
   Genes: hemE or MetaCyc_GHY4_624_MONOMER

41. protoporphyrinogen IX:menaquinone oxidoreductase, EC 1.3.5.3
   Protoporphyrin + 3 Menaquinol <-> protoporphyrinogen(2-) + 3 Menaquinone  (intracellular)
   Genes: hemG

42. protoporphyrinogen-IX:oxygen oxidoreductase, EC 1.3.3.4
   3 hydrogen peroxide + Protoporphyrin <-> protoporphyrinogen(2-) + 3 dioxygen  (intracellular)
   Genes: hemG or MetaCyc_GHY4_3845_MONOMER

43. Fe(II):oxygen oxidoreductase, EC 1.16.3.1
   4 H(+) + 4 Fe(2+) + dioxygen <-> 4 Fe(3+) + 2 H2O  (intracellular)
   Genes: ftnA

44. ATP:cob(I)alamin Co-beta-adenosyltransferase, EC 2.5.1.17
   H(+) + ATP + cob(I)alamin <-> triphosphate(4-) + adenosylcobalamin  (intracellular)
   Genes: MetaCyc_GHY4_2422_MONOMER

45. S-Adenosyl-L-methionine:uroporphyrin-III C-methyltransferase, EC 4.99.1.4
   H(+) + 2 H(+) + siroheme <-> Fe(2+) + sirohydrochlorin  (intracellular)
   Genes: cysG

46. protoheme ferro-lyase (protoporphyrin-forming), EC 4.99.1.1
   2 H(+) + heme b <-> Fe(2+) + Protoporphyrin  (intracellular)
   Genes: hemH or MetaCyc_GHY4_951_MONOMER

47. Hydroxymethylbilane hydro-lyase(cyclizing), EC 4.2.1.75
   H2O + uroporphyrinogen III(8-) <-> preuroporphyrinogen(8-)  (intracellular)
   Genes: hemD

48. porphobilinogen:(4-[2-carboxyethyl]-3-[carboxymethyl]pyrrol-2-yl)methyltransferase (hydrolysing), EC 2.5.1.61, 4.2.1.24, 4.3.1.8
   H2O + 4 porphobilinogen(1-) <-> 4 NH4(+) + preuroporphyrinogen(8-)  (intracellular)
   Genes: hemC

49. precorrin-6Y:NADP+ oxidoreductase, EC 1.3.1.54
   H(+) + H(+) + precorrin-6A + NADPH <-> NADP(+) + precorrin-6B  (intracellular)
   Genes: XNC1_RS04900

50. 5-aminolevulinate hydro-lyase (adding 5-aminolevulinate and cyclizing; porphobilinogen-forming), EC 4.2.1.24
   H(+) + 2 H2O + porphobilinogen(1-) <-> 2 5-aminolevulinate  (intracellular)
   Genes: hemB or MetaCyc_GHY4_3854_MONOMER

51. Precorrin 8X 11,12-methylmutase, EC 5.4.1.2
   H(+) + precorrin-8X(7-) <-> hydrogenobyrinate  (intracellular)
   Genes: XNC1_RS04865 or MetaCyc_GHY4_1152_MONOMER

52. ATP:L-threonine O-phosphotransferase, EC 2.7.1.177
   H(+) + O-phosphonato-L-threonine(2-) + ADP <-> L-threonine zwitterion + ATP  (intracellular)
   Genes: XNC1_RS04840

Genes: hemW, hemN, hemF, MetaCyc_GHY4_4391_MONOMER, fre, MetaCyc_GHY4_3320_MONOMER, cyoE, MetaCyc_GHY4_998_MONOMER, hemH, MetaCyc_GHY4_951_MONOMER, ftnA, hemE, MetaCyc_GHY4_624_MONOMER, hemD, hemX, cobA, cysG, hemC, hemB, MetaCyc_GHY4_3854_MONOMER, hemL, MetaCyc_GHY4_897_MONOMER, MetaCyc_GHY4_1987_MONOMER, hemA, MetaCyc_GHY4_2110_MONOMER, gltX, MetaCyc_GHY4_902_MONOMER, MetaCyc_GHY4_3197_MONOMER, cbiK, MetaCyc_GHY4_1160_MONOMER, XNC1_RS04910, MetaCyc_GHY4_1161_MONOMER, XNC1_RS04895, XNC1_RS04885, XNC1_RS04900, XNC1_RS04875, XNC1_RS04880, MetaCyc_GHY4_1156_MONOMER, XNC1_RS04865, MetaCyc_GHY4_1152_MONOMER, XNC1_RS04855, MetaCyc_GHY4_1150_MONOMER, XNC1_RS19780, MetaCyc_GHY4_4653_MONOMER, cobO, XNC1_RS04935, MetaCyc_GHY4_1166_MONOMER, MetaCyc_GHY4_2422_MONOMER, cobU, MetaCyc_GHY4_1167_MONOMER, cobD, MetaCyc_GHY4_1147_MONOMER, cobS, MetaCyc_GHY4_1168_MONOMER, XNC1_RS04950, MetaCyc_GHY4_1169_MONOMER, cobT, MetaCyc_GHY4_1170_MONOMER, cbiB, MetaCyc_GHY4_1151_MONOMER, cbiG, cbiD, hemG, XNC1_RS04840, MetaCyc_GHY4_3845_MONOMER